folate transformations II in Pseudomonas putida KT2440
Subsystem of RA8 (SystemsBioinformatics/pub-data), a genome-scale metabolic model of Pseudomonas putida KT2440. It holds 10 reactions and 13 genes.

1. methionine synthase;cob(I)alamin-dependent methionine synthase, EC 2.1.1.13
   5-METHYL-THF-GLU-N + L-homocysteine => L-methionine + H4PteGlun  (system)
   Genes: PP_2375

2. 5,10-methylenetetrahydrofolate:glycine hydroxymethyltransferase;serine hydroxymethyltransferase, EC 2.1.2.1
   L-serine + H4PteGlun <=> glycine + (-)CH2H4folate + H2O  (system)
   Genes: PP_0322 or PP_0671

3. glycine cleavage complex;glycine decarboxylase;gcv system
   glycine + NAD+ + H4PteGlun <=> ammonium + CO2 + (-)CH2H4folate + NADH  (system)
   Genes: PP_0988 or PP_5192 or PP_5194

4. 5,10-methylenetetrahydrofolate:NADP+ oxidoreductase;methylenetetrahydrofolate dehydrogenase;NADP-dependent methylenetetrahydrofolate dehydrogenase;NADP-dependent methylene tetrahydrofolate dehydrogenase;NADP+-dependent methylenetetrahydrofolate dehydrogenase, EC 1.5.1.5
   (-)CH2H4folate + NADP+ <=> 5-10-METHENYL-THF-GLU-N + NADPH  (system)
   Genes: PP_1945 or PP_2265

5. 5,10-methenyltetrahydrofolate hydrolase
   5-10-METHENYL-THF-GLU-N + H2O => N5-Formyl-THF-Glu-N + H+  (system)
   Genes: PP_0322 or PP_0671

6. 5-formyltetrahydrofolate cycloligase;methenyltetrahydrofolate synthetase;5,10-methenyltetrahydrofolate synthetase;5-formyltetrahydrofolate cyclo-ligase, EC 6.3.3.2
   ATP + N5-Formyl-THF-Glu-N => 5-10-METHENYL-THF-GLU-N + ADP + phosphate  (system)
   Genes: PP_5203

7. 5,10-methenyl-tetrahydropteroyl-[gamma-Glu] 5-hydrolase (decyclizing);methenyl tetrahydrofolate cyclohydrolase;5,10-methenyltetrahydrofolate 5-hydrolase (decyclizing);methenyltetrahydrofolate cyclohydrolase, EC 3.5.4.9
   5-10-METHENYL-THF-GLU-N + H2O <=> FORMYL-THF-GLU-N + H+  (system)
   Genes: PP_1945 or PP_2265

8. 5,10-methylenetetrahydrofolate reductase;methylene tetrahydrofolate reductase, EC 1.5.1.20
   (-)CH2H4folate + NADH + H+ => 5-METHYL-THF-GLU-N + NAD+  (system)
   Genes: PP_4977

9. thymidylate synthase;dTMP synthase;5,10-methylenetetrahydrofolate:dUMP C-methyltransferase, EC 2.1.1.45
   dUMP + (-)CH2H4folate => DIHYDROFOLATE-GLU-N + dTMP  (system)
   Genes: PP_5141

10. dihydrofolate reductase, EC 1.5.1.3
   DIHYDROFOLATE-GLU-N + NADPH + H+ => NADP+ + H4PteGlun  (system)
   Genes: PP_4632 or PP_5132

Genes: PP_2375, PP_1945, PP_2265, PP_5203, PP_4632, PP_5132, PP_0322, PP_0671, PP_4977, PP_0988, PP_5192, PP_5194, PP_5141